158879.11 (emmamglass/PATHGENN): Streptomycin biosynthesis
Organism: Staphylococcus aureus subsp. aureus N315
4 reactions and 12 genes.
The model file names no subsystems; reactions are grouped by the subsystem or pathway that their identifiers have in BiGG, VMH, KEGG or MetaCyc, so a group may be only a fragment of its pathway.
Identifiers like bkw:BkAM31D_08240 are KEGG genes, often of other species, which seem to stand in for this genome's matching genes.

1. Hexokinase (rxn34232_c), EC 2.7.1.1, 2.7.1.2
   D-Glucose + ATP ⇌ D-glucose-6-phosphate + ADP + H+  (cytosol)
   Genes: bkw:BkAM31D_08240 or sau:SA1377 or aqt:FN924_15425 or hee:hmeg3_19115 or mnr:ACZ75_24340 or mtim:DIR46_18455 or para:BTO02_05230

2. Dttp:Alpha-D-Glucose-1-Phosphate Thymidylyltransferase (rxn33715_c), EC 2.7.7.24
   Glucose-1-phosphate + TTP ⇌ PPi + dTDPglucose  (cytosol)
   Genes: halj:G9465_08355

3. Myo-Inositol-1(Or 4)-Monophosphatase (rxn28001_c), EC 3.1.3.25
   Inositol 3-phosphate + H2O → Phosphate + L-Inositol  (cytosol)
   Genes: sau:SA0958 or sav:SAV2311

4. myo-Inositol:NAD+ 2-oxidoreductase (rxn00879_c), EC 1.1.1.18
   NAD + L-Inositol ⇌ 2-Inosose + NADH + H+  (cytosol)
   Genes: muh:HYN43_022425 or pswu:SY83_02090

Genes: bkw:BkAM31D_08240, sau:SA1377, aqt:FN924_15425, hee:hmeg3_19115, mnr:ACZ75_24340, mtim:DIR46_18455, para:BTO02_05230, halj:G9465_08355, sau:SA0958, sav:SAV2311, muh:HYN43_022425, pswu:SY83_02090